One subsystem of Saureus_iSB619 (cnapy-org/metabolic-pathway-maps), a genome-scale metabolic model of an organism or community that the file does not name: 16 reactions.
The model file names no subsystems; reactions are grouped by the subsystem or pathway that their identifiers have in BiGG, VMH, KEGG or MetaCyc, so a group may be only a fragment of its pathway.

- H+ + NADPH + Oxidized thioredoxin => NADP+ + Reduced thioredoxin in the cytosol. thioredoxin reductase (NADPH) (EC 1.6.4.5, 1.8.1.9), no gene assigned.
- NAD+ + NADPH => NADH + NADP+ in the cytosol. NAD transhydrogenase (EC 1.6.1.1, 1.6.1.2, 1.6.1.3), no gene assigned.
- ADP [cytosol] + 4 H+ [extraorganism] + Phosphate [cytosol] <=> ATP [cytosol] + 3 H+ [cytosol] + H2O [cytosol]. ATP synthase (four protons for one ATP) (EC 3.6.3.14), no gene assigned.
- 2-Demethylmenaquinone 8 + Glycerol 3-phosphate => 2-Demethylmenaquinol 8 + Dihydroxyacetone phosphate in the cytosol. glycerol-3-phosphate dehydrogenase (demethylmenaquinone-8) (EC 1.1.99.5), no gene assigned.
- Glycerol 3-phosphate + Ubiquinone-8 => Dihydroxyacetone phosphate + Ubiquinol-8 in the cytosol. glycerol-3-phosphate dehydrogenase (ubiquinone-8), no gene assigned.
- FADH2 + Ubiquinone-8 <=> FAD + Ubiquinol-8 in the cytosol. succinate dehyrdogenase, no gene assigned.
- H2O + Pyruvate + Ubiquinone-8 => Acetate + CO2 + Ubiquinol-8 in the cytosol. pyruvate oxidase, no gene assigned.
- 2 H+ [cytosol] + 0.5 O2 [cytosol] + Ubiquinol-8 [cytosol] => 2 H+ [extraorganism] + H2O [cytosol] + Ubiquinone-8 [cytosol]. cytochrome oxidase bd (ubiquinol-8: 2 protons), no gene assigned.
- 2 H+ [cytosol] + Nitrate [cytosol] + Ubiquinol-8 [cytosol] => 2 H+ [extraorganism] + H2O [cytosol] + Nitrite [cytosol] + Ubiquinone-8 [cytosol]. Nitrate reductase (Ubiquinol-8), no gene assigned.
- H+ + NADH + Ubiquinone-8 => NAD+ + Ubiquinol-8 in the cytosol. NADH dehydrogenase (ubiquinone-8 ), no gene assigned.
- 2-Demethylmenaquinone 8 + H+ + NADH => 2-Demethylmenaquinol 8 + NAD+ in the cytosol. NADH dehydrogenase (demethylmenaquinone-8 & 0 protons), no gene assigned.
- 2-Demethylmenaquinone 8 [cytosol] + 3.8 H+ [cytosol] + NADH [cytosol] => 2-Demethylmenaquinol 8 [cytosol] + 2.8 H+ [extraorganism] + NAD+ [cytosol]. NADH dehydrogenase (demethylmenaquinone-8 & 2.8 protons) (EC 1.6.5.3), no gene assigned.
- H+ + Menaquinone 8 + NADH => Menaquinol 8 + NAD+ in the cytosol. NADH dehydrogenase (menaquinone-8 & 0 protons), no gene assigned.
- 2 H+ [cytosol] + Menaquinol 8 [cytosol] + Nitrate [cytosol] => 2 H+ [extraorganism] + H2O [cytosol] + Menaquinone 8 [cytosol] + Nitrite [cytosol]. Nitrate reductase (Menaquinol-8), no gene assigned.
- Glycerol 3-phosphate + Menaquinone 8 => Dihydroxyacetone phosphate + Menaquinol 8 in the cytosol. glycerol-3-phosphate dehydrogenase (menaquinone-8), no gene assigned.
- 3 H+ [cytosol] + Menaquinone 8 [cytosol] + NADH [cytosol] => 2 H+ [extraorganism] + Menaquinol 8 [cytosol] + NAD+ [cytosol]. NADH dehydrogenase (menaquinone-8 & 2 protons) (EC 1.6.5.3), no gene assigned.

Subsystem: Oxidative Phosphorylation